8-amino-7-oxononanoate biosynthesis I in an organism or community that the file does not name
Subsystem of protein (wtscott31/megasphaera-mjr8396c-gem), a genome-scale metabolic model of an organism or community that the file does not name. It holds 26 reactions and 5 genes.

1. Butyryl-[acyl-carrier protein]:malonyl-CoA C-acyltransferase(decarboxylating, oxoacyl- and enoyl-reducing), EC 2.3.1.85, 2.3.1.86
   H+ + NADH + But-2-enoyl-[acyl-carrier protein] => NAD + Butyryl-ACP  (cytosol)
   Genes: WP_003809451.1 or WP_033499457.1 or WP_038444020.1 or WP_038444429.1 or WP_038445168.1
   KEGG R04429; MetaNetX MNXR108883

2. butyryl-[acyl-carrier protein]:malonyl-[acyl-carrier-protein] C-acyltransferase (decarboxylating), EC 2.3.1.85, 2.3.1.86
   H+ + Butyryl-ACP + Malonyl-acyl-carrierprotein- => CO2 + 3-Oxohexanoyl-[acp] + ACP  (cytosol)
   Genes: WP_003809451.1 or WP_033499457.1 or WP_038444429.1 or WP_038445168.1
   KEGG R04952; MetaNetX MNXR109245

3. (3R)-3-Hydroxyhexanoyl-[acyl-carrier-protein]:NADP+ oxidoreductase, EC 2.3.1.85, 2.3.1.86
   NADP + D-3-Hydroxyhexanoyl-[acp] <=> H+ + NADPH + 3-Oxohexanoyl-[acp]  (cytosol)
   Genes: WP_003809451.1 or WP_033499457.1 or WP_038444020.1 or WP_038444429.1 or WP_038445168.1
   KEGG R04953; MetaNetX MNXR94952

4. Dodecanoyl-[acyl-carrier protein]:malonyl-CoA C-acyltransferase(decarboxylating, oxoacyl- and enoyl-reducing), EC 2.3.1.85, 2.3.1.86
   H+ + NADH + (2E)-Dodecenoyl-[acp] => NAD + Dodecanoyl-ACP  (cytosol)
   Genes: WP_003809451.1 or WP_033499457.1 or WP_038444020.1 or WP_038444429.1 or WP_038445168.1
   KEGG R04724; MetaNetX MNXR109080

5. dodecanoyl-[acyl-carrier-protein]:malonyl-[acyl-carrier-protein] C-acyltransferase (decarboxylating), EC 2.3.1.85, 2.3.1.86
   H+ + Dodecanoyl-ACP + Malonyl-acyl-carrierprotein- => CO2 + 3-oxotetradecanoyl-acp + ACP  (cytosol)
   Genes: WP_003809451.1 or WP_033499457.1 or WP_038444429.1 or WP_038445168.1
   KEGG R04726; MetaNetX MNXR109082

6. (3R)-3-Hydroxytetradecanoyl-[acyl-carrier-protein]:NADP+ oxidoreductase, EC 2.3.1.85, 2.3.1.86
   NADP + HMA <=> H+ + NADPH + 3-oxotetradecanoyl-acp  (cytosol)
   Genes: WP_003809451.1 or WP_033499457.1 or WP_038444020.1 or WP_038444429.1 or WP_038445168.1
   KEGG R04566; MetaNetX MNXR94944

7. (3R)-3-Hydroxybutanoyl-[acyl-carrier-protein] hydro-lyase, EC 2.3.1.85, 2.3.1.86
   D-3-Hydroxyhexanoyl-[acp] <=> H2O + (2E)-Hexenoyl-[acp]  (cytosol)
   Genes: WP_003809451.1 or WP_033499457.1 or WP_038444020.1 or WP_038444429.1 or WP_038445168.1
   KEGG R04954; MetaNetX MNXR94887

8. Hexanoyl-[acyl-carrier protein]:malonyl-CoA C-acyltransferase(decarboxylating, oxoacyl- and enoyl-reducing), EC 2.3.1.85, 2.3.1.86
   H+ + NADH + (2E)-Hexenoyl-[acp] => NAD + Hexanoyl-ACP  (cytosol)
   Genes: WP_003809451.1 or WP_033499457.1 or WP_038444020.1 or WP_038444429.1 or WP_038445168.1
   KEGG R04955; MetaNetX MNXR109246

9. hexanoyl-[acyl-carrier protein]:malonyl-[acyl-carrier-protein] C-acyltransferase (decarboxylating), EC 2.3.1.85, 2.3.1.86
   H+ + Hexanoyl-ACP + Malonyl-acyl-carrierprotein- => CO2 + 3-oxooctanoyl-acp + ACP  (cytosol)
   Genes: WP_003809451.1 or WP_033499457.1 or WP_038444429.1 or WP_038445168.1
   KEGG R04957; MetaNetX MNXR109248

10. (3R)-3-Hydroxyoctanoyl-[acyl-carrier-protein]:NADP+ oxidoreductase, EC 2.3.1.85, 2.3.1.86
   NADP + (R)-3-Hydroxyoctanoyl-[acyl-carrier protein] <=> H+ + NADPH + 3-oxooctanoyl-acp  (cytosol)
   Genes: WP_003809451.1 or WP_033499457.1 or WP_038444020.1 or WP_038444429.1 or WP_038445168.1
   KEGG R04536; MetaNetX MNXR94953

11. (3R)-3-Hydroxypalmitoyl-[acyl-carrier-protein] hydro-lyase, EC 2.3.1.85, 2.3.1.86
   R-3-hydroxypalmitoyl-acyl-carrierprotein- <=> H2O + (2E)-Hexadecenoyl-[acp]  (cytosol)
   Genes: WP_003809451.1 or WP_033499457.1 or WP_038444020.1 or WP_038444429.1 or WP_038445168.1
   KEGG R04544; MetaNetX MNXR94881

12. Hexadecanoyl-[acyl-carrier protein]:malonyl-CoA C-acyltransferase(decarboxylating, oxoacyl- and enoyl-reducing), EC 2.3.1.85, 2.3.1.86
   H+ + NADH + (2E)-Hexadecenoyl-[acp] => NAD + hexadecanoyl-acp  (cytosol)
   Genes: WP_003809451.1 or WP_033499457.1 or WP_038444020.1 or WP_038444429.1 or WP_038445168.1
   KEGG R04969; MetaNetX MNXR109258

13. (3R)-3-Hydroxybutanoyl-[acyl-carrier-protein] hydro-lyase, EC 2.3.1.85, 2.3.1.86
   (R)-3-Hydroxyoctanoyl-[acyl-carrier protein] => H2O + (2E)-Octenoyl-[acp]  (cytosol)
   Genes: WP_003809451.1 or WP_033499457.1 or WP_038444020.1 or WP_038444429.1 or WP_038445168.1
   KEGG R04537; MetaNetX MNXR94888

14. Octanoyl-[acyl-carrier protein]:malonyl-CoA C-acyltransferase(decarboxylating, oxoacyl- and enoyl-reducing), EC 2.3.1.85, 2.3.1.86
   H+ + NADH + (2E)-Octenoyl-[acp] => NAD + Octanoyl-ACP  (cytosol)
   Genes: WP_003809451.1 or WP_033499457.1 or WP_038444020.1 or WP_038444429.1 or WP_038445168.1
   KEGG R04958; MetaNetX MNXR109249

15. Octanoyl-[acyl-carrier protein]:malonyl-[acyl-carrier-protein] C-acyltransferase (decarboxylating), EC 2.3.1.85, 2.3.1.86
   H+ + Octanoyl-ACP + Malonyl-acyl-carrierprotein- => CO2 + 3-oxodecanoyl-acp + ACP  (cytosol)
   Genes: WP_003809451.1 or WP_033499457.1 or WP_038444429.1 or WP_038445168.1
   KEGG R04960; MetaNetX MNXR109251

16. (3R)-3-Hydroxydecanoyl-[acyl-carrier-protein]:NADP+ oxidoreductase, EC 2.3.1.85, 2.3.1.86
   H+ + NADPH + 3-oxodecanoyl-acp => NADP + (R)-3-Hydroxydecanoyl-[acyl-carrier protein]  (cytosol)
   Genes: WP_003809451.1 or WP_033499457.1 or WP_038444020.1 or WP_038444429.1 or WP_038445168.1
   KEGG R04534; MetaNetX MNXR94941

17. (3R)-3-Hydroxybutanoyl-[acyl-carrier-protein] hydro-lyase, EC 2.3.1.85, 2.3.1.86
   (R)-3-Hydroxydecanoyl-[acyl-carrier protein] <=> H2O + (2E)-Decenoyl-[acp]  (cytosol)
   Genes: WP_003809451.1 or WP_033499457.1 or WP_038444020.1 or WP_038444429.1 or WP_038445168.1
   KEGG R04535; MetaNetX MNXR94876

18. Decanoyl-[acyl-carrier protein]:malonyl-CoA C-acyltransferase(decarboxylating, oxoacyl- and enoyl-reducing), EC 2.3.1.85, 2.3.1.86
   H+ + NADH + (2E)-Decenoyl-[acp] => NAD + Decanoyl-ACP  (cytosol)
   Genes: WP_003809451.1 or WP_033499457.1 or WP_038444020.1 or WP_038444429.1 or WP_038445168.1
   KEGG R04961; MetaNetX MNXR109252

19. Decanoyl-[acyl-carrier protein]:malonyl-[acyl-carrier-protein] C-acyltransferase (decarboxylating), EC 2.3.1.85, 2.3.1.86
   H+ + Decanoyl-ACP + Malonyl-acyl-carrierprotein- => CO2 + 3-oxododecanoyl-acp + ACP  (cytosol)
   Genes: WP_003809451.1 or WP_033499457.1 or WP_038444429.1 or WP_038445168.1
   KEGG R04963; MetaNetX MNXR109254

20. (3R)-3-Hydroxydodecanoyl-[acyl-carrier-protein]:NADP+ oxidoreductase, EC 2.3.1.85, 2.3.1.86
   NADP + D-3-Hydroxydodecanoyl-[acp] <=> H+ + NADPH + 3-oxododecanoyl-acp  (cytosol)
   Genes: WP_003809451.1 or WP_033499457.1 or WP_038444020.1 or WP_038444429.1 or WP_038445168.1
   KEGG R04964; MetaNetX MNXR94942

21. (3R)-3-Hydroxypalmitoyl-[acyl-carrier-protein] hydro-lyase, EC 2.3.1.85, 2.3.1.86
   HMA <=> H2O + (2E)-Tetradecenoyl-[acp]  (cytosol)
   Genes: WP_003809451.1 or WP_033499457.1 or WP_038444020.1 or WP_038444429.1 or WP_038445168.1
   KEGG R04568; MetaNetX MNXR94879

22. Tetradecanoyl-[acyl-carrier protein]:malonyl-CoA C-acyltransferase(decarboxylating, oxoacyl- and enoyl-reducing), EC 2.3.1.85, 2.3.1.86
   H+ + NADH + (2E)-Tetradecenoyl-[acp] => NAD + Myristoyl-ACP  (cytosol)
   Genes: WP_003809451.1 or WP_033499457.1 or WP_038444020.1 or WP_038444429.1 or WP_038445168.1
   KEGG R04966; MetaNetX MNXR109255

23. Tetradecanoyl-[acyl-carrier protein]:malonyl-[acyl-carrier-protein] C-acyltransferase (decarboxylating), EC 2.3.1.85, 2.3.1.86
   H+ + Myristoyl-ACP + Malonyl-acyl-carrierprotein- => CO2 + 3-oxohexadecanoyl-acp + ACP  (cytosol)
   Genes: WP_003809451.1 or WP_033499457.1 or WP_038444429.1 or WP_038445168.1
   KEGG R04968; MetaNetX MNXR109257

24. (3R)-3-Hydroxypalmitoyl-[acyl-carrier-protein]:NADP+ oxidoreductase, EC 2.3.1.85, 2.3.1.86
   NADP + R-3-hydroxypalmitoyl-acyl-carrierprotein- <=> H+ + NADPH + 3-oxohexadecanoyl-acp  (cytosol)
   Genes: WP_003809451.1 or WP_033499457.1 or WP_038444020.1 or WP_038444429.1 or WP_038445168.1
   KEGG R04543; MetaNetX MNXR94946

25. (3R)-3-Hydroxybutanoyl-[acyl-carrier protein]:NADP+ oxidoreductase, EC 2.3.1.85, 2.3.1.86
   NADP + (R)-3-Hydroxybutanoyl-[acyl-carrier protein] <=> H+ + NADPH + Acetoacetyl-ACP  (cytosol)
   Genes: WP_003809451.1 or WP_033499457.1 or WP_038444020.1 or WP_038444429.1 or WP_038445168.1
   KEGG R04533; MetaNetX MNXR94951

26. Acyl-[acyl-carrier-protein]:malonyl-[acyl-carrier-protein] C-acyltransferase (decarboxylating), EC 2.3.1.85, 2.3.1.86
   H+ + Malonyl-acyl-carrierprotein- + Acetyl-ACP => CO2 + Acetoacetyl-ACP + ACP  (cytosol)
   Genes: WP_003809451.1 or WP_033499457.1 or WP_038444429.1 or WP_038445168.1
   KEGG R04355; MetaNetX MNXR100912